Cardiolipin Biosynthesis CL(18:4(6Z,9Z,12Z,15Z)/16:1(9Z)/22:5(7Z,10Z,13Z,16Z,19Z)/20:2(11Z,14Z)) (SMP0297507)

Organism: Mus musculus
Category: Metabolite Pathway / Metabolic

Summary
Cardiolipin (CL) is an important component of the inner mitochondrial membrane where it constitutes about 20% of the total lipid composition. It is essential for the optimal function of numerous enzymes that are involved in mitochondrial energy metabolism (Wikipedia). Cardiolipin biosynthesis occurs mainly in the mitochondria, but there also exists an alternative synthesis route for CDP-diacylglycerol that takes place in the endoplasmic reticulum. This second route may supplement this pathway. All membrane-localized enzymes are coloured dark green in the image. First, dihydroxyacetone phosphate (or glycerone phosphate) from glycolysis is used by the cytosolic enzyme glycerol-3-phosphate dehydrogenase [NAD(+)] to synthesize sn-glycerol 3-phosphate. Second, the mitochondrial outer membrane enzyme glycerol-3-phosphate acyltransferase esterifies an acyl-group to the sn-1 position of sn-glycerol 3-phosphate to form 1-acyl-sn-glycerol 3-phosphate (lysophosphatidic acid or LPA). Third, the enzyme 1-acyl-sn-glycerol-3-phosphate acyltransferase converts LPA into phosphatidic acid (PA or 1,2-diacyl-sn-glycerol 3-phosphate) by esterifying an acyl-group to the sn-2 position of the glycerol backbone. PA is then transferred to the inner mitochondrial membrane to continue cardiolipin synthesis. Fourth, magnesium-dependent phosphatidate cytidylyltransferase catalyzes the conversion of PA into CDP-diacylglycerol. Fifth, CDP-diacylglycerol--glycerol-3-phosphate 3-phosphatidyltransferase synthesizes phosphatidylglycerophosphate (PGP). Sixth, phosphatidylglycerophosphatase and protein-tyrosine phosphatase dephosphorylates PGP to form phosphatidylglycerol (PG). Last, cardiolipin synthase catalyzes the synthesis of cardiolipin by transferring a phosphatidyl group from a second CDP-diacylglycerol to PG. It requires a divalent metal cation cofactor.

Reactions among these elements
1. Dihydroxyacetone phosphate + NADH => Glycerol 3-phosphate + NAD; enzyme: Glycerol-3-phosphate dehydrogenase [NAD(+)], cytoplasmic (Gpd1)
2. Stearidonoyl-CoA + Glycerol 3-phosphate => Coenzyme A + LysoPA(18:4(6Z,9Z,12Z,15Z)/0:0); enzyme: Glycerol-3-phosphate acyltransferase (Gpam)

Proteins
Glycerol-3-phosphate dehydrogenase [NAD(+)], cytoplasmic (Gpd1, P13707); Glycerol-3-phosphate dehydrogenase [NAD(+)], cytoplasmic (Gpd1, Q5DTS5); 1-Acyl-sn-glycerol-3-phosphate acyltransferase epsilon (Agpat5, Q9D1E8); 1-acyl-sn-glycerol-3-phosphate acyltransferase epsilon (Agpat5, Q8CGN6); Phosphatidate cytidylyltransferase 2 (Cds2, Q99L43); Phosphatidate cytidylyltransferase 2 (Cds2, Q6NSU1); CDP-diacylglycerol--glycerol-3-phosphate 3-phosphatidyltransferase, mitochondrial (Pgs1, Q8BHF7); CDP-diacylglycerol--glycerol-3-phosphate 3-phosphatidyltransferase, mitochondrial (Pgs1, Q8R4R7); Phosphatidylglycerophosphatase and protein-tyrosine phosphatase 1 (Ptpmt1, Q66GT5); Phosphatidylglycerophosphatase and protein-tyrosine phosphatase 1 (Ptpmt1, Q9D622); Glycerol-3-phosphate acyltransferase; Cardiolipin synthase

Genes in the diagram
Gpam, Crls1

Metabolites
Coenzyme A; Cytidine monophosphate; Cytidine triphosphate; Dihydroxyacetone phosphate; Glycerol 3-phosphate; Hydrogen Ion; LysoPA(18:4(6Z,9Z,12Z,15Z)/0:0); NAD; NADH; PA(18:4(6Z,9Z,12Z,15Z)/16:1(9Z)); Palmitoleyl-CoA; PG(16:0/16:0); Phosphate; Pyrophosphate; Stearidonoyl-CoA; Water

References
PMID 3027100, PMID 3755721, PMID 3015943, PMID 1721057, PMID 16682971, PMID 16141072